Ubiquinone and other terpenoid-quinone biosynthesis in Bacillus cereus HuB4 4
Subsystem of AGORA2 Bacillus cereus HuB4 4, a genome-scale metabolic model of Bacillus cereus HuB4 4, version 2.01. It holds 26 reactions and 18 genes.

1. Chorismate pyruvate lyase, EC 4.1.3.40
   chorismate → 4-hydroxybenzoate + Pyruvate  (cytosol)
   MetaNetX MNXR1161

2. Hydroxybenzoate octaprenyltransferase, EC 2.5.1.39
   4-hydroxybenzoate + all-trans-Octaprenyl diphosphate → 3-Octaprenyl-4-hydroxybenzoate + Diphosphate  (cytosol)
   MetaNetX MNXR55621

3. Octaprenyl-hydroxybenzoate decarboxylase, EC 4.1.1.-
   3-Octaprenyl-4-hydroxybenzoate + proton → 2-Octaprenylphenol + Carbon dioxide  (cytosol)
   MetaNetX MNXR3978

4. 2-Octaprenylphenol hydroxylase (anaerobic)
   2-Octaprenylphenol + 2 ATP + 3 Water + Nicotinamide adenine dinucleotide → 2-Octaprenyl-6-hydroxyphenol + 2 ADP + 3 proton + Nicotinamide adenine dinucleotide - reduced + 2 hydrogenphosphate  (cytosol)
   MetaNetX MNXR3981

5. 2-octaprenyl-6-hydroxyphenol methylase, EC 2.1.1.222, 2.1.1.64
   2-Octaprenyl-6-hydroxyphenol + S-Adenosyl-L-methionine → 2-Octaprenyl-6-methoxyphenol + S-Adenosyl-L-homocysteine + proton  (cytosol)
   Genes: IGM_RS06470 or WP_000444387.1
   MetaNetX MNXR3953

6. 2-octaprenyl-6-methoxyphenol hydroxylase (anaerobic), EC 1.14.13.-
   2-Octaprenyl-6-methoxyphenol + 2 ATP + 3 Water + Nicotinamide adenine dinucleotide → 2-Octaprenyl-6-methoxy-1,4-benzoquinol + 2 ADP + 3 proton + Nicotinamide adenine dinucleotide - reduced + 2 hydrogenphosphate  (cytosol)

7. 2-Octaprenyl-6-methoxy-benzoquinol methylase, EC 2.1.1.201
   2-Octaprenyl-6-methoxy-1,4-benzoquinol + S-Adenosyl-L-methionine → 2-Octaprenyl-3-methyl-6-methoxy- 1,4-benzoquinol + S-Adenosyl-L-homocysteine + proton  (cytosol)
   MetaNetX MNXR69584

8. 2-Octaprenyl-3-methyl-6-methoxy-1,4-benzoquinol hydroxylase (anaerobic), EC 1.14.13.-
   2-Octaprenyl-3-methyl-6-methoxy- 1,4-benzoquinol + 2 ATP + 3 Water + Nicotinamide adenine dinucleotide → 2-Octaprenyl-3-methyl-5-hydroxy-6-methoxy-1,4-benzoquinol + 2 ADP + 3 proton + Nicotinamide adenine dinucleotide - reduced + 2 hydrogenphosphate  (cytosol)
   MetaNetX MNXR69587

9. 3-Dimethylubiquinonol 3-methyltransferase, EC 2.1.1.64
   2-Octaprenyl-3-methyl-5-hydroxy-6-methoxy-1,4-benzoquinol + S-Adenosyl-L-methionine → S-Adenosyl-L-homocysteine + proton + Ubiquinol-8  (cytosol)
   MetaNetX MNXR1632

10. S-adenosylmethione,2-demthylmenaquinone methyltransferase (menaquinone 7)
   S-Adenosyl-L-homocysteine + Menaquinol 7 + Nicotinamide adenine dinucleotide phosphate → 2-Demethylmenaquinone 7 + S-Adenosyl-L-methionine + Nicotinamide adenine dinucleotide phosphate - reduced  (cytosol)
   MetaNetX MNXR93929

11. 1,4-dihydroxy-2-naphthoate polyprenyltransferase, EC 2.5.1.74
   2-Demethylmenaquinone 7 + Carbon dioxide + Nicotinamide adenine dinucleotide - reduced + Diphosphate → 1,4-Dihydroxy-2-naphthoate + all-trans-Heptaprenyl diphosphate + Nicotinamide adenine dinucleotide  (cytosol)
   MetaNetX MNXR79883

12. 1,4-dihydroxy-2-naphthoate octaprenyltransferase (EC 2.5.1.74)
   1,4-Dihydroxy-2-naphthoate + Phytyl diphosphate ⇌ Carbon dioxide + Demethylphylloquinone + proton + Diphosphate  (cytosol)
   Genes: WP_016099072.1
   MetaNetX MNXR74896

13. 2-heptaprenyl-1,4-naphthoquinone methyltransferase (EC 2.1.1.163), EC 2.1.1.-
   S-Adenosyl-L-methionine + Demethylphylloquinone ⇌ S-Adenosyl-L-homocysteine + proton + phylloquinone  (cytosol)
   Genes: (IGM_RS18425 or IGM_RS02945 or WP_016097705.1 or IGM_RS18430) or (IGM_RS06470 or WP_000444387.1)
   MetaNetX MNXR74897

14. 1,4-dihydroxy-2-naphthoate octaprenyltransferase
   1,4-Dihydroxy-2-naphthoate + all-trans-Octaprenyl diphosphate → 2-Demethylmenaquinone 8 + Carbon dioxide + proton + Diphosphate  (cytosol)
   Genes: 1053211.3.5378.peg

15. S-adenosylmethione:2-demthylmenaquinone methyltransferase (menaquinone 8)
   2-Demethylmenaquinone 8 + S-Adenosyl-L-methionine → S-Adenosyl-L-homocysteine + proton + Menaquinone 8  (cytosol)
   Genes: IGM_RS18425 or WP_016097705.1 or IGM_RS18430 or IGM_RS02945

16. 1,4-dihydroxy-2-naphthoate octaprenyltransferase, EC 2.5.1.74
   1,4-Dihydroxy-2-naphthoate + proton + all-trans-Octaprenyl diphosphate → 2-Demethylmenaquinol 8 + Carbon dioxide + Diphosphate  (cytosol)
   Genes: WP_016099072.1
   MetaNetX MNXR55224

17. S-adenosylmethione:2-demthylmenaquinole methyltransferase (menaquinone 8), EC 2.1.1.163
   2-Demethylmenaquinol 8 + S-Adenosyl-L-methionine → S-Adenosyl-L-homocysteine + proton + Menaquinol 8  (cytosol)
   MetaNetX MNXR710

18. 2 succinyl 6 hydroxy 2 4 cyclohexadiene 1 carboxylate synthase, EC 4.2.99.20, 2.2.1.9
   2-Oxoglutarate + proton + Isochorismate ⇌ 2-Succinyl-6-hydroxy-2,4-cyclohexadiene-1-carboxylate + Carbon dioxide + Pyruvate  (cytosol)
   MetaNetX MNXR27537

19. O-succinylbenzoate-CoA synthase, EC 4.2.1.-
   2-Succinyl-6-hydroxy-2,4-cyclohexadiene-1-carboxylate → Water + o-Succinylbenzoate  (cytosol)
   Genes: 1053211.3.5372.peg
   MetaNetX MNXR4945

20. o-succinylbenzoate-CoA ligase, EC 6.2.1.26
   ATP + Coenzyme A + o-Succinylbenzoate → AMP + Diphosphate + O-Succinylbenzoyl-CoA  (cytosol)
   Genes: 1053211.3.5373.peg
   MetaNetX MNXR4944

21. 1,4-dihydroxy-2-naphthoyl-CoA synthase
   proton + O-Succinylbenzoyl-CoA → 1,4-Dihydroxy-2-naphthoyl-CoA + Water  (cytosol)
   Genes: IGM_RS26410 or (WP_000775436.1 or IGM_RS14470)

22. 1,4-dihydroxy-2-naphthoyl-CoA hydrolase
   1,4-Dihydroxy-2-naphthoyl-CoA + Water → Coenzyme A + 1,4-Dihydroxy-2-naphthoate + proton  (cytosol)
   Genes: 1053211.3.5416.peg

23. naphthoate synthase, EC 4.1.3.36
   O-Succinylbenzoyl-CoA → Coenzyme A + 1,4-Dihydroxy-2-naphthoate  (cytosol)
   Genes: 1053211.3.5374.peg
   MetaNetX MNXR3857

24. isochorismate synthase, EC 5.4.99.6
   chorismate ⇌ Isochorismate  (cytosol)
   Genes: 1053211.3.5377.peg
   MetaNetX MNXR3070

25. 2-succinyl-5-enolpyruvyl-6-hydroxy-3-cyclohexene-1-carboxylic-acid synthase, EC 2.2.1.9
   2-Oxoglutarate + proton + Isochorismate → 2-Succinyl-5-enolpyruvyl-6-hydroxy-3-cyclohexene-1-carboxylate + Carbon dioxide  (cytosol)
   Genes: 1053211.3.5376.peg
   MetaNetX MNXR57284

26. 2-succinyl-6-hydroxy-2,4-cyclohexadiene-1-carboxylate synthase, EC 4.2.99.20
   2-Succinyl-5-enolpyruvyl-6-hydroxy-3-cyclohexene-1-carboxylate → 2-Succinyl-6-hydroxy-2,4-cyclohexadiene-1-carboxylate + Pyruvate  (cytosol)
   Genes: 1053211.3.5375.peg
   MetaNetX MNXR57288